# Cardiolipin Biosynthesis CL(a-13:0/i-21:0/i-13:0/a-21:0) (SMP0048285, PW049191)

Organism: Homo sapiens
Category: Metabolite Pathway / Disease

## Description
Cardiolipin (CL) is an important component of the inner mitochondrial membrane where it constitutes about 20% of the total lipid composition. It is essential for the optimal function of numerous enzymes that are involved in mitochondrial energy metabolism. (Wikipedia) Cardiolipin biosynthesis occurs mainly in the mitochondria, but there also exists an alternative synthesis route for CDP-diacylglycerol that takes place in the endoplasmic reticulum. This second route may supplement this pathway. All membrane-localized enzymes are coloured dark green in the image. First, dihydroxyacetone phosphate (or glycerone phosphate) from glycolysis is used by the cytosolic enzyme glycerol-3-phosphate dehydrogenase [NAD(+)] to synthesize sn-glycerol 3-phosphate. Second, the mitochondrial outer membrane enzyme glycerol-3-phosphate acyltransferase esterifies an acyl-group to the sn-1 position of sn-glycerol 3-phosphate to form 1-acyl-sn-glycerol 3-phosphate (lysophosphatidic acid or LPA). Third, the enzyme 1-acyl-sn-glycerol-3-phosphate acyltransferase converts LPA into phosphatidic acid (PA or 1,2-diacyl-sn-glycerol 3-phosphate) by esterifying an acyl-group to the sn-2 position of the glycerol backbone. PA is then transferred to the inner mitochondrial membrane to continue cardiolipin synthesis. Fourth, magnesium-dependent phosphatidate cytidylyltransferase catalyzes the conversion of PA into CDP-diacylglycerol. Fifth, CDP-diacylglycerol--glycerol-3-phosphate 3-phosphatidyltransferase synthesizes phosphatidylglycerophosphate (PGP). Sixth, phosphatidylglycerophosphatase and protein-tyrosine phosphatase dephosphorylates PGP to form phosphatidylglycerol (PG). Last, cardiolipin synthase catalyzes the synthesis of cardiolipin by transferring a phosphatidyl group from a second CDP-diacylglycerol to PG. It requires a divalent metal cation cofactor. Newly synthesized cardiolipins undergo remodeling, a process carried out by the enzyme tafazzin. A mutated tafazzin gene disrupts this post-synthetic remodeling and causes Barth syndrome (BTHS), an X-linked human disease (PMID: 16973164). BTHS patients seem to lack acyl specificity and consequently, many potential cardiolipin species can exist (PMID: 16226238).

## Reactions
1. NADH + Dihydroxyacetone phosphate + Hydrogen Ion => NAD + Glycerol 3-phosphate; catalysed by Glycerol-3-phosphate dehydrogenase [NAD(+)], cytoplasmic (GPD1)
2. Anteisotridecanoyl-CoA + Glycerol 3-phosphate => Coenzyme A + LPA(a-13:0/0:0); catalysed by Glycerol-3-phosphate acyltransferase 1, mitochondrial (GPAM)
3. Isoheneicosanoyl-CoA + LPA(a-13:0/0:0) => Coenzyme A + PA(a-13:0/i-21:0); catalysed by 1-acyl-sn-glycerol-3-phosphate acyltransferase epsilon (AGPAT5)
4. Cytidine triphosphate + PA(a-13:0/i-21:0) => CDP-DG(a-13:0/i-21:0) + Pyrophosphate; catalysed by Phosphatidate cytidylyltransferase 2 (CDS2); EC 2.7.7.41
5. CDP-DG(a-13:0/i-21:0) + Glycerol 3-phosphate => Cytidine monophosphate + PGP(a-13:0/i-21:0); catalysed by CDP-diacylglycerol--glycerol-3-phosphate 3-phosphatidyltransferase, mitochondrial (PGS1); EC 2.7.8.5
6. PGP(a-13:0/i-21:0) + Water => PG(a-13:0/i-21:0) + Phosphate; catalysed by Phosphatidylglycerophosphatase and protein-tyrosine phosphatase 1 (PTPMT1)
7. PG(a-13:0/i-21:0) + CDP-DG(i-13:0/a-21:0) => Cytidine monophosphate + CL(a-13:0/i-21:0/i-13:0/a-21:0); catalysed by Cardiolipin synthase (CRLS1)

## Linked pathways
Glycolysis via Dihydroxyacetone phosphate

## Proteins
Phosphatidate cytidylyltransferase 2 (CDS2, O95674); Cardiolipin synthase (CRLS1, Q9UJA2); CDP-diacylglycerol--glycerol-3-phosphate 3-phosphatidyltransferase, mitochondrial (PGS1, Q32NB8); Glycerol-3-phosphate acyltransferase 1, mitochondrial (GPAM, Q9HCL2); Glycerol-3-phosphate dehydrogenase [NAD(+)], cytoplasmic (GPD1, P21695); Phosphatidylglycerophosphatase and protein-tyrosine phosphatase 1 (PTPMT1, Q8WUK0); 1-acyl-sn-glycerol-3-phosphate acyltransferase epsilon (AGPAT5, Q9NUQ2)

## Metabolites
Anteisotridecanoyl-CoA; CDP-DG(a-13:0/i-21:0); CDP-DG(i-13:0/a-21:0); CL(a-13:0/i-21:0/i-13:0/a-21:0); Coenzyme A; Cytidine monophosphate; Cytidine triphosphate; Dihydroxyacetone phosphate; Glycerol 3-phosphate; Hydrogen Ion; Isoheneicosanoyl-CoA; LPA(a-13:0/0:0); NAD; NADH; PA(a-13:0/i-21:0); PG(a-13:0/i-21:0); PGP(a-13:0/i-21:0); Phosphate; Pyrophosphate; Water

## References
PMID 16678169, PMID 21173190, PMID 22409430, PMID 18238778, PMID 16460752, PMID 24549054, PMID 7772607, PMID 14702039, PMID 17974005